Unassigned in Salmonella enterica subsp enterica serovar Enteritidis str 58 6482
Subsystem of AGORA2 Salmonella enterica subsp enterica serovar Enteritidis str 58 6482, a genome-scale metabolic model of Salmonella enterica subsp enterica serovar Enteritidis str 58 6482, version 2.01. It holds 6 reactions and 10 genes.

- proton + Oxaloacetate → Carbon dioxide + Pyruvate in the cytosol. Oxaloacetate Decarboxylase (EC 1.1.1.38, 1.1.1.40, 4.1.1.-, 4.1.1.3), encoded by (SEEE6482_RS42890 or SEEE6482_RS34890 or SEEE6482_RS33900) or (SEEE6482_RS33910 or SEEE6482_RS28490).
- ATP + proton + Propionate → Propinol adenylate + Diphosphate in the cytosol. Propanoate:CoA ligase (AMP-forming) irreversible, encoded by SEEE6482_RS27505.
- Propinol adenylate + Coenzyme A ⇌ AMP + proton + Propanoyl-CoA in the cytosol. Propinol Adenylate:Coa Ligase (AMP-Forming) Ec:6.2.1.17 Ec:6.2.1.1, encoded by SEEE6482_RS27505.
- ATP + D-glycerate → 3-Phospho-D-glycerate + ADP + proton in the cytosol. ATP:(R)-Glycerate 3-Phosphotransferase Ec:2.7.1.31, encoded by SEEE6482_RS25505 or SEEE6482_RS36000 or SEEE6482_RS44810.
- Isocitrate + Nicotinamide adenine dinucleotide phosphate ⇌ oxalatosuccinate(3-) + proton + Nicotinamide adenine dinucleotide phosphate - reduced in the cytosol. Isocitrate:NADP+ Oxidoreductase (Decarboxylating) Ec:1.1.1.42, encoded by SEEE6482_RS30855.
- oxalatosuccinate(3-) + proton → 2-Oxoglutarate + Carbon dioxide in the cytosol. Oxalosuccinate:NADP+ Oxidoreductase (Decarboxylating) Ec:1.1.1.42, encoded by SEEE6482_RS30855.